Pathway: Ribosome - Streptococcus mutans UA159-FR
KEGG pathway smua03010
Organism: Streptococcus mutans UA159-FR (Prokaryotes > Bacteria > Bacilli > Streptococcus)
Projected from a reference pathway through KEGG orthologs, so not all of it need apply to this organism.
Class: Genetic Information Processing > Translation

Genes
  SMUFR_1413: large subunit ribosomal protein L1 [K02863]
  rplJ (SMUFR_0834): large subunit ribosomal protein L10 [K02864]
  SMUFR_1414: large subunit ribosomal protein L11 [K02867]
  rplM (SMUFR_0141): large subunit ribosomal protein L13 [K02871]
  rplN (SMUFR_1752): large subunit ribosomal protein L14 [K02874]
  rplO (SMUFR_1744): large subunit ribosomal protein L15 [K02876]
  rplP (SMUFR_1755): large subunit ribosomal protein L16 [K02878]
  rplQ (SMUFR_1737): large subunit ribosomal protein L17 [K02879]
  rplR (SMUFR_1747): large subunit ribosomal protein L18 [K02881]
  SMUFR_1126: large subunit ribosomal protein L19 [K02884]
  rplT (SMUFR_0610): large subunit ribosomal protein L20 [K02887]
  rplU (SMUFR_0736): large subunit ribosomal protein L21 [K02888]
  rplV (SMUFR_1757): large subunit ribosomal protein L22 [K02890]
  rplW (SMUFR_1760): large subunit ribosomal protein L23 [K02892]
  rplX (SMUFR_1751): large subunit ribosomal protein L24 [K02895]
  rpmA (SMUFR_0738): large subunit ribosomal protein L27 [K02899]
  rpmB (SMUFR_0099): large subunit ribosomal protein L28 [K02902]
  rpmC (SMUFR_1754): large subunit ribosomal protein L29 [K02904]
  rplC (SMUFR_1762): large subunit ribosomal protein L3 [K02906]
  rpmD (SMUFR_1745): large subunit ribosomal protein L30 [K02907]
  SMUFR_1136: large subunit ribosomal protein L31 [K02909]
  rpmF (SMUFR_1826): large subunit ribosomal protein L32 [K02911]
  rpmI (SMUFR_0609): large subunit ribosomal protein L35 [K02916]
  rplD (SMUFR_1761): large subunit ribosomal protein L4 [K02926]
  rplE (SMUFR_1750): large subunit ribosomal protein L5 [K02931]
  rplF (SMUFR_1748): large subunit ribosomal protein L6 [K02933]
  rplL (SMUFR_0835): large subunit ribosomal protein L7/L12 [K02935]
  rplI (SMUFR_1855): large subunit ribosomal protein L9 [K02939]
  SMUFR_1050: small subunit ribosomal protein S1 [K02945]
  rpsJ (SMUFR_1763): small subunit ribosomal protein S10 [K02946]
  rpsK (SMUFR_1739): small subunit ribosomal protein S11 [K02948]
  rpsL (SMUFR_0303): small subunit ribosomal protein S12 [K02950]
  rpsM (SMUFR_1740): small subunit ribosomal protein S13 [K02952]
  rpsO (SMUFR_0126): small subunit ribosomal protein S15 [K02956]
  rpsP (SMUFR_0753): small subunit ribosomal protein S16 [K02959]
  rpsQ (SMUFR_1753): small subunit ribosomal protein S17 [K02961]
  rpsR (SMUFR_1619): small subunit ribosomal protein S18 [K02963]
  rpsS (SMUFR_1758): small subunit ribosomal protein S19 [K02965]
  rpsB (SMUFR_1769): small subunit ribosomal protein S2 [K02967]
  rpsT (SMUFR_0985): small subunit ribosomal protein S20 [K02968]
  rpsU (SMUFR_0708): small subunit ribosomal protein S21 [K02970]
  rpsC (SMUFR_1756): small subunit ribosomal protein S3 [K02982]
  rpsD (SMUFR_1851): small subunit ribosomal protein S4 [K02986]
  rpsE (SMUFR_1746): small subunit ribosomal protein S5 [K02988]
  rpsF (SMUFR_1621): small subunit ribosomal protein S6 [K02990]
  rpsG (SMUFR_0304): small subunit ribosomal protein S7 [K02992]
  rpsH (SMUFR_1749): small subunit ribosomal protein S8 [K02994]
  rpsI (SMUFR_0142): small subunit ribosomal protein S9 [K02996]
